Vitamin B6 metabolism in Lacticaseibacillus rhamnosus
Subsystem of Lactobacillus rhamnosus strain 4B15 (Tjmoutinho/Lactobacillus), a genome-scale metabolic model of Lacticaseibacillus rhamnosus. It holds 6 reactions and 4 genes.
The model file names no subsystems; reactions are grouped by the subsystem or pathway that their identifiers have in BiGG, VMH, KEGG or MetaCyc, so a group may be only a fragment of its pathway.

reaction | equation | compartment | EC | gene rule | PMID
D-erythrose 4-phosphate:NAD+ oxidoreductase | H2O + NAD + D-Erythrose4-phosphate => NADH + 2 H+ + 4-Phosphoerythronate | cytosol | 1.2.1.72 | 47715_._288_._peg_._486 | -
ATP:pyridoxal 5'-phosphotransferase | ATP + Pyridoxal <=> ADP + Pyridoxal phosphate + H+ | cytosol | 2.7.1.35 | 47715_._288_._peg_._829 or 47715_._288_._peg_._2296 | -
O-Phospho-4-hydroxy-L-threonine phospho-lyase (adding water) | H2O + 4-(Phosphonooxy)-threonine => Phosphate + 4-Hydroxy-L-threonine | cytosol | 4.2.3.1 | 47715_._288_._peg_._2295 | -
ATP:pyridoxine 5'-phosphotransferase | ATP + Pyridoxol <=> ADP + H+ + Pyridoxine phosphate | cytosol | 2.7.1.-, 2.7.1.35 | 47715_._288_._peg_._829 or 47715_._288_._peg_._2296 | -
ATP:pyridoxal 5'-phosphotransferase | ATP + PM <=> ADP + H+ + Pyridoxamine phosphate | cytosol | 2.7.1.35 | 47715_._288_._peg_._829 or 47715_._288_._peg_._2296 | -
Pyridoxal 5-phosphate synthase | L-Glutamine + Glyceraldehyde3-phosphate + D-Ribulose5-phosphate => 3 H2O + Phosphate + Pyridoxal phosphate + L-Glutamate + H+ | cytosol | - | - | -